Pathway: Metabolic pathways - Herpetosiphon aurantiacus (part 4 of 8)
KEGG pathway hau01100
Organism: Herpetosiphon aurantiacus (Prokaryotes > Bacteria > Chloroflexota > Herpetosiphon)
Derived from the reference map by orthology, which does not show that the pathway is active here.

Pimeloyl-ACP biosynthesis, BioC-BioH pathway, malonyl-ACP => pimeloyl-ACP (module M00572, partly present):
(6) Glutaryl-[acp] methyl ester <=> 3-Ketopimeloyl-[acp] methyl ester. Glutaryl-[acp] methyl ester + Malonyl-[acyl-carrier protein] <=> 3-Ketopimeloyl-[acp] methyl ester + CO2 + Acyl-carrier protein (R10119, EC 2.3.1.179). Catalysed by 3-oxoacyl-[acyl-carrier-protein] synthase II: Haur_1587, Haur_2370, Haur_4911.
(7) 3-Ketopimeloyl-[acp] methyl ester <=> 3-Hydroxypimeloyl-[acp] methyl ester. 3-Ketopimeloyl-[acp] methyl ester + NADPH + H+ <=> 3-Hydroxypimeloyl-[acp] methyl ester + NADP+ (R10120, EC 1.1.1.100). Catalysed by 3-oxoacyl-[acyl-carrier protein] reductase: Haur_0746, Haur_0747, Haur_0748, Haur_1493, Haur_3157.
(8) 3-Hydroxypimeloyl-[acp] methyl ester <=> Enoylpimeloyl-[acp] methyl ester. 3-Hydroxypimeloyl-[acp] methyl ester <=> Enoylpimeloyl-[acp] methyl ester + H2O (R10121, EC 4.2.1.59). Catalysed by 3-hydroxyacyl-[acyl-carrier-protein] dehydratase: Haur_2344.
(9) Enoylpimeloyl-[acp] methyl ester <=> Pimeloyl-[acyl-carrier protein] methyl ester. Enoylpimeloyl-[acp] methyl ester + NADPH + H+ <=> Pimeloyl-[acyl-carrier protein] methyl ester + NADP+ (R10122, EC 1.3.1.10). Catalysed by enoyl-[acyl-carrier protein] reductase I: Haur_3260.
(10) Pimeloyl-[acyl-carrier protein] methyl ester <=> Pimeloyl-[acyl-carrier protein]. Reaction R09725. No gene is listed for this step.

Heme biosynthesis, bacteria, glutamyl-tRNA => coproporphyrin III => heme (module M00926, partly present):
(1) L-Glutamyl-tRNA(Glu) <=> (S)-4-Amino-5-oxopentanoate. Reaction R04109 (Haur_3544), as in step 2 of module M00121.
(2) (S)-4-Amino-5-oxopentanoate <=> 5-Aminolevulinate. Reaction R02272 (Haur_3551), as in step 3 of module M00121.
(3) 5-Aminolevulinate <=> Porphobilinogen. Reaction R00036 (Haur_3550), as in step 4 of module M00121.
(4) Porphobilinogen <=> Hydroxymethylbilane. Reaction R00084 (Haur_3548), as in step 5 of module M00121.
(5) Hydroxymethylbilane <=> Uroporphyrinogen III. Reaction R03165 (Haur_2335, Haur_3549), as in step 6 of module M00121.
(6) Uroporphyrinogen III <=> Coproporphyrinogen III. Reaction R03197 (Haur_3546), as in step 7 of module M00121.
(7) Coproporphyrinogen III <=> Coproporphyrin III. Coproporphyrinogen III + 3 Oxygen <=> Coproporphyrin III + 3 Hydrogen peroxide (R04178, EC 1.3.3.15). Catalysed by protoporphyrinogen/coproporphyrinogen III oxidase: Haur_4659.
(8) Coproporphyrin III <=> Fe-coproporphyrin III. Fe-coproporphyrin III + 2 H+ <=> Coproporphyrin III + Fe2+ (R11329, EC 4.99.1.9). Catalysed by protoporphyrin/coproporphyrin ferrochelatase: Haur_3547.
(9) Fe-coproporphyrin III <=> Heme. Reaction R11522. No gene is listed for this step.

De novo pyrimidine biosynthesis, glutamine (+ PRPP) => UMP (module M00051, partly present):
(1) L-Glutamine <=> Carbamoyl phosphate. 2 ATP + L-Glutamine + HCO3- + H2O <=> 2 ADP + Orthophosphate + L-Glutamate + Carbamoyl phosphate (R00575, EC 6.3.5.5). Catalysed by carbamoyl-phosphate synthase large subunit: Haur_0060; carbamoyl-phosphate synthase small subunit: Haur_4242.
(2) Carbamoyl phosphate <=> N-Carbamoyl-L-aspartate. Carbamoyl phosphate + L-Aspartate <=> Orthophosphate + N-Carbamoyl-L-aspartate (R01397, EC 2.1.3.2). Catalysed by aspartate carbamoyltransferase catalytic subunit: Haur_3992.
(3) N-Carbamoyl-L-aspartate <=> (S)-Dihydroorotate. (S)-Dihydroorotate + H2O <=> N-Carbamoyl-L-aspartate (R01993, EC 3.5.2.3). Catalysed by dihydroorotase: Haur_4100.
(4) (S)-Dihydroorotate <=> Orotate. (S)-Dihydroorotate + Quinone <=> Orotate + Hydroquinone (R01868, EC 1.3.5.2). Catalysed by dihydroorotate dehydrogenase: Haur_4359. Alternatively: (S)-Dihydroorotate + NAD+ <=> Orotate + H+ + NADH (R01869, EC 1.3.1.14). Catalysed by dihydroorotate dehydrogenase electron transfer subunit: Haur_4730; dihydroorotate dehydrogenase (NAD+) catalytic subunit: Haur_2842.
(5) Orotate + 5-Phospho-alpha-D-ribose 1-diphosphate <=> Orotidine 5'-phosphate. Orotidine 5'-phosphate + Diphosphate <=> Orotate + 5-Phospho-alpha-D-ribose 1-diphosphate (R01870, EC 2.4.2.10). Catalysed by orotate phosphoribosyltransferase: Haur_2888.
(6) Orotidine 5'-phosphate <=> UMP. Orotidine 5'-phosphate <=> UMP + CO2 (R00965, EC 4.1.1.23). Catalysed by orotidine-5'-phosphate decarboxylase: Haur_1444.

Siroheme biosynthesis, glutamyl-tRNA => siroheme (module M00846, partly present):
(1) L-Glutamyl-tRNA(Glu) <=> (S)-4-Amino-5-oxopentanoate. Reaction R04109 (Haur_3544), as in step 2 of module M00121.
(2) (S)-4-Amino-5-oxopentanoate <=> 5-Aminolevulinate. Reaction R02272 (Haur_3551), as in step 3 of module M00121.
(3) 5-Aminolevulinate <=> Porphobilinogen. Reaction R00036 (Haur_3550), as in step 4 of module M00121.
(4) Porphobilinogen <=> Hydroxymethylbilane. Reaction R00084 (Haur_3548), as in step 5 of module M00121.
(5) Hydroxymethylbilane <=> Uroporphyrinogen III. Reaction R03165 (Haur_2335, Haur_3549), as in step 6 of module M00121.
(6) Uroporphyrinogen III <=> Precorrin 2. 2 S-Adenosyl-L-methionine + Uroporphyrinogen III <=> 2 S-Adenosyl-L-homocysteine + Precorrin 2 (R03194, EC 2.1.1.107). Catalysed by uroporphyrin-III C-methyltransferase: Haur_1744.
(7) Precorrin 2 <=> Sirohydrochlorin. Precorrin 2 + NAD+ <=> Sirohydrochlorin + NADH + H+ (R03947, EC 1.3.1.76). Catalysed by precorrin-2 dehydrogenase: Haur_1745.
(8) Sirohydrochlorin <=> Siroheme. Reaction R02864. No gene is listed for this step.

Shikimate pathway, phosphoenolpyruvate + erythrose-4P => chorismate (module M00022, partly present):
(1) Phosphoenolpyruvate + D-Erythrose 4-phosphate <=> 2-Dehydro-3-deoxy-D-arabino-heptonate 7-phosphate. Phosphoenolpyruvate + D-Erythrose 4-phosphate + H2O <=> 2-Dehydro-3-deoxy-D-arabino-heptonate 7-phosphate + Orthophosphate (R01826, EC 2.5.1.54). Catalysed by 3-deoxy-7-phosphoheptulonate synthase: Haur_1801, Haur_2653, Haur_3977, Haur_4179.
(2) 2-Dehydro-3-deoxy-D-arabino-heptonate 7-phosphate <=> 3-Dehydroquinate. 2-Dehydro-3-deoxy-D-arabino-heptonate 7-phosphate <=> 3-Dehydroquinate + Orthophosphate (R03083, EC 4.2.3.4). Catalysed by 3-dehydroquinate synthase: Haur_1553; shikimate kinase / 3-dehydroquinate synthase: Haur_0266.
(3) 3-Dehydroquinate <=> 3-Dehydroshikimate. 3-Dehydroquinate <=> 3-Dehydroshikimate + H2O (R03084, EC 4.2.1.10). Catalysed by 3-dehydroquinate dehydratase II: Haur_2973.
(4) 3-Dehydroshikimate <=> Shikimate. Reaction R02413. No gene is listed for this step.
(5) Shikimate <=> Shikimate 3-phosphate. ATP + Shikimate <=> ADP + Shikimate 3-phosphate (R02412, EC 2.7.1.71). Catalysed by shikimate kinase: Haur_1018; shikimate kinase / 3-dehydroquinate synthase: Haur_0266.
(6) Shikimate 3-phosphate <=> 5-O-(1-Carboxyvinyl)-3-phosphoshikimate. Phosphoenolpyruvate + Shikimate 3-phosphate <=> Orthophosphate + 5-O-(1-Carboxyvinyl)-3-phosphoshikimate (R03460, EC 2.5.1.19). Catalysed by 3-phosphoshikimate 1-carboxyvinyltransferase: Haur_0970.
(7) 5-O-(1-Carboxyvinyl)-3-phosphoshikimate <=> Chorismate. 5-O-(1-Carboxyvinyl)-3-phosphoshikimate <=> Chorismate + Orthophosphate (R01714, EC 4.2.3.5). Catalysed by chorismate synthase: Haur_4081.

Lysine biosynthesis, succinyl-DAP pathway, aspartate => lysine (module M00016, partly present):
(1) L-Aspartate <=> 4-Phospho-L-aspartate. Reaction R00480 (Haur_4508), as in step 1 of module M00017.
(2) 4-Phospho-L-aspartate <=> L-Aspartate 4-semialdehyde. Reaction R02291 (Haur_4196), as in step 2 of module M00017.
(3) L-Aspartate 4-semialdehyde <=> (2S,4S)-4-Hydroxy-2,3,4,5-tetrahydrodipicolinate. Reaction R10147. No gene is listed for this step.
(4) (2S,4S)-4-Hydroxy-2,3,4,5-tetrahydrodipicolinate <=> 2,3,4,5-Tetrahydrodipicolinate. 2,3,4,5-Tetrahydrodipicolinate + NAD+ + H2O <=> (2S,4S)-4-Hydroxy-2,3,4,5-tetrahydrodipicolinate + NADH + H+ (R04198, EC 1.17.1.8). Catalysed by 4-hydroxy-tetrahydrodipicolinate reductase: Haur_3680. Alternatively: 2,3,4,5-Tetrahydrodipicolinate + NADP+ + H2O <=> (2S,4S)-4-Hydroxy-2,3,4,5-tetrahydrodipicolinate + NADPH + H+ (R04199, EC 1.17.1.8). Catalysed by 4-hydroxy-tetrahydrodipicolinate reductase: Haur_3680.
(5) 2,3,4,5-Tetrahydrodipicolinate <=> N-Succinyl-2-L-amino-6-oxoheptanedioate. Reaction R04365. No gene is listed for this step.
(6) N-Succinyl-2-L-amino-6-oxoheptanedioate <=> N-Succinyl-LL-2,6-diaminoheptanedioate. N-Succinyl-LL-2,6-diaminoheptanedioate + 2-Oxoglutarate <=> N-Succinyl-2-L-amino-6-oxoheptanedioate + L-Glutamate (R04475, EC 2.6.1.17). Catalysed by acetylornithine/N-succinyldiaminopimelate aminotransferase: Haur_4554.
(7) N-Succinyl-LL-2,6-diaminoheptanedioate <=> LL-2,6-Diaminoheptanedioate. Reaction R02734. No gene is listed for this step.
(8) LL-2,6-Diaminoheptanedioate <=> meso-2,6-Diaminoheptanedioate. Reaction R02735. No gene is listed for this step.
(9) meso-2,6-Diaminoheptanedioate <=> L-Lysine. meso-2,6-Diaminoheptanedioate <=> L-Lysine + CO2 (R00451, EC 4.1.1.20). Catalysed by diaminopimelate decarboxylase: Haur_0013.

C5 isoprenoid biosynthesis, mevalonate pathway, archaea (module M00849, partly present):
(1) Acetyl-CoA <=> Acetoacetyl-CoA. Reaction R00238 (Haur_0522, Haur_3870, Haur_4388, Haur_4393), as in step 28 of module M00087.
(2) Acetoacetyl-CoA + Acetyl-CoA <=> (S)-3-Hydroxy-3-methylglutaryl-CoA. (S)-3-Hydroxy-3-methylglutaryl-CoA + CoA <=> Acetyl-CoA + H2O + Acetoacetyl-CoA (R01978, EC 2.3.3.10). Catalysed by hydroxymethylglutaryl-CoA synthase: Haur_3869.
(3) (S)-3-Hydroxy-3-methylglutaryl-CoA => (R)-Mevalonate. (R)-Mevalonate + CoA + 2 NAD+ <=> (S)-3-Hydroxy-3-methylglutaryl-CoA + 2 NADH + 2 H+ (R02081, EC 1.1.1.88). Catalysed by hydroxymethylglutaryl-CoA reductase: Haur_3539.
(4) (R)-Mevalonate <=> (R)-5-Phosphomevalonate. ATP + (R)-Mevalonate <=> ADP + (R)-5-Phosphomevalonate (R02245, EC 2.7.1.36). Catalysed by mevalonate kinase: Haur_4315.
(5) (R)-5-Phosphomevalonate <=> trans-Anhydromevalonate 5-phosphate. Reaction R12894. No gene is listed for this step.
(6) trans-Anhydromevalonate 5-phosphate <=> Isopentenyl phosphate. trans-Anhydromevalonate 5-phosphate <=> Isopentenyl phosphate + CO2 (R12895, EC 4.1.1.126). Catalysed by flavin prenyltransferase: Haur_4331.
(7) From the product of step 3: (R)-Mevalonate <=> (R)-Mevalonate 3-phosphate. Reaction R10779. No gene is listed for this step.
(8) (R)-Mevalonate 3-phosphate <=> (R)-Mevalonate 3,5-bisphosphate. Reaction R10780. No gene is listed for this step.
(9) (R)-Mevalonate 3,5-bisphosphate <=> Isopentenyl phosphate. Reaction R10781. No gene is listed for this step.
(10) Isopentenyl phosphate <=> Isopentenyl diphosphate. ATP + Isopentenyl phosphate <=> ADP + Isopentenyl diphosphate (R10093, EC 2.7.4.26). Catalysed by isopentenyl phosphate kinase: Haur_2285.
(11) Isopentenyl diphosphate <=> Dimethylallyl diphosphate (R01123, EC 5.3.3.2). Catalysed by isopentenyl-diphosphate Delta-isomerase: Haur_4687.

UDP-MurNAc biosynthesis, Fru-6P => UDP-MurNAc (module M00995, partly present):
(1) D-Fructose 6-phosphate <=> D-Glucosamine 6-phosphate. L-Glutamine + D-Fructose 6-phosphate <=> L-Glutamate + D-Glucosamine 6-phosphate (R00768, EC 2.6.1.16). Catalysed by glutamine---fructose-6-phosphate transaminase (isomerizing): Haur_1174, Haur_3948.
(2) D-Glucosamine 6-phosphate <=> alpha-D-Glucosamine 1-phosphate. Reaction R02060. No gene is listed for this step.
(3) alpha-D-Glucosamine 1-phosphate <=> N-Acetyl-alpha-D-glucosamine 1-phosphate. Acetyl-CoA + alpha-D-Glucosamine 1-phosphate <=> CoA + N-Acetyl-alpha-D-glucosamine 1-phosphate (R05332, EC 2.3.1.157). Catalysed by bifunctional UDP-N-acetylglucosamine pyrophosphorylase / glucosamine-1-phosphate N-acetyltransferase: Haur_4487.
(4) N-Acetyl-alpha-D-glucosamine 1-phosphate <=> UDP-N-acetyl-alpha-D-glucosamine. UTP + N-Acetyl-alpha-D-glucosamine 1-phosphate <=> Diphosphate + UDP-N-acetyl-alpha-D-glucosamine (R00416, EC 2.7.7.23). Catalysed by bifunctional UDP-N-acetylglucosamine pyrophosphorylase / glucosamine-1-phosphate N-acetyltransferase: Haur_4487.
(5) UDP-N-acetyl-alpha-D-glucosamine <=> UDP-N-acetyl-3-(1-carboxyvinyl)-D-glucosamine. Phosphoenolpyruvate + UDP-N-acetyl-alpha-D-glucosamine <=> UDP-N-acetyl-3-(1-carboxyvinyl)-D-glucosamine + Orthophosphate (R00660, EC 2.5.1.7). Catalysed by UDP-N-acetylglucosamine 1-carboxyvinyltransferase: Haur_0837.
(6) UDP-N-acetyl-3-(1-carboxyvinyl)-D-glucosamine <=> UDP-N-acetylmuramate. UDP-N-acetylmuramate + NAD+ <=> UDP-N-acetyl-3-(1-carboxyvinyl)-D-glucosamine + NADH + H+ (R03191, EC 1.3.1.98). Catalysed by UDP-N-acetylmuramate dehydrogenase: Haur_3507. Alternatively: UDP-N-acetylmuramate + NADP+ <=> UDP-N-acetyl-3-(1-carboxyvinyl)-D-glucosamine + NADPH + H+ (R03192, EC 1.3.1.98). Catalysed by UDP-N-acetylmuramate dehydrogenase: Haur_3507.

PreQ1 biosynthesis, GTP => 7-Aminomethyl-7-deazaguanine (module M00988, partly present):
(1) GTP <=> Formamidopyrimidine nucleoside triphosphate. Reaction R00428 (Haur_0131), as in step 1 of module M00126.
(2) Formamidopyrimidine nucleoside triphosphate <=> 2,5-Diaminopyrimidine nucleoside triphosphate. Reaction R05046 (Haur_0131), as in step 2 of module M00126.
(3) 2,5-Diaminopyrimidine nucleoside triphosphate <=> 2,5-Diamino-6-(5'-triphosphoryl-3',4'-trihydroxy-2'-oxopentyl)-amino-4-oxopyrimidine. Reaction R05048 (Haur_0131), as in step 3 of module M00126.
(4) 2,5-Diamino-6-(5'-triphosphoryl-3',4'-trihydroxy-2'-oxopentyl)-amino-4-oxopyrimidine <=> 7,8-Dihydroneopterin 3'-triphosphate. Reaction R04639 (Haur_0131), as in step 4 of module M00126.
(5) 7,8-Dihydroneopterin 3'-triphosphate <=> 6-Carboxy-5,6,7,8-tetrahydropterin. 7,8-Dihydroneopterin 3'-triphosphate + H2O <=> 6-Carboxy-5,6,7,8-tetrahydropterin + Acetaldehyde + Triphosphate (R09959, EC 4.1.2.50). Catalysed by 6-pyruvoyltetrahydropterin/6-carboxytetrahydropterin synthase: Haur_0130, Haur_2840, Haur_4123.
(6) 6-Carboxy-5,6,7,8-tetrahydropterin <=> 7-Carboxy-7-carbaguanine. 6-Carboxy-5,6,7,8-tetrahydropterin <=> 7-Carboxy-7-carbaguanine + Ammonia (R10002, EC 4.3.99.3). Catalysed by 7-carboxy-7-deazaguanine synthase: Haur_4124.
(7) 7-Carboxy-7-carbaguanine <=> 7-Cyano-7-carbaguanine. Reaction R09978. No gene is listed for this step.
(8) 7-Cyano-7-carbaguanine <=> 7-Aminomethyl-7-carbaguanine. Reaction R07605. No gene is listed for this step.

Methylcitrate cycle (module M00982, partly present):
(1) Oxaloacetate + Propanoyl-CoA <=> 2-Methylcitrate. 2-Methylcitrate + CoA <=> Propanoyl-CoA + Oxaloacetate + H2O (R00931, EC 2.3.3.5). Catalysed by 2-methylcitrate synthase: Haur_2031.
(2) 2-Methylcitrate <=> 2-Methyl-trans-aconitate. Reaction R11263. No gene is listed for this step.
(3) 2-Methyl-trans-aconitate <=> (Z)-But-2-ene-1,2,3-tricarboxylate. Reaction R11264. No gene is listed for this step.
(4) (Z)-But-2-ene-1,2,3-tricarboxylate <=> (2S,3R)-3-Hydroxybutane-1,2,3-tricarboxylate. (2S,3R)-3-Hydroxybutane-1,2,3-tricarboxylate <=> (Z)-But-2-ene-1,2,3-tricarboxylate + H2O (R04425, EC 4.2.1.99). Catalysed by aconitate hydratase A / 2-methylisocitrate dehydratase: Haur_2029, Haur_4105.
(5) (2S,3R)-3-Hydroxybutane-1,2,3-tricarboxylate <=> Succinate. (2S,3R)-3-Hydroxybutane-1,2,3-tricarboxylate <=> Pyruvate + Succinate (R00409, EC 4.1.3.30). Catalysed by isocitrate/methylisocitrate lyase: Haur_1017.
(6) Succinate <=> Fumarate. Reaction R02164 (Haur_1733, Haur_3453, Haur_3785, Haur_1732, Haur_3786, Haur_1734, Haur_3783), as in step 8 of module M00009.
(7) Fumarate <=> (S)-Malate. Reaction R01082 (Haur_4762), as in step 9 of module M00009.
(8) (S)-Malate <=> Oxaloacetate. Reaction R00342 (Haur_4206), as in step 10 of module M00009.

Formaldehyde assimilation, serine pathway (module M00346, partly present):
(1) Glycine <=> L-Serine. Reaction R00945 (Haur_0851), as in step 1 of module M00140.
(2) L-Serine <=> Hydroxypyruvate. Reaction R00588. No gene is listed for this step.
(3) Hydroxypyruvate <=> D-Glycerate. Reaction R01388. No gene is listed for this step.
(4) D-Glycerate <=> 2-Phospho-D-glycerate. D-Glycerate + ATP <=> 2-Phospho-D-glycerate + ADP (R08572, EC 2.7.1.165). Catalysed by glycerate 2-kinase: Haur_4017.
(5) 2-Phospho-D-glycerate <=> Phosphoenolpyruvate. Reaction R00658 (Haur_0146), as in step 9 of module M00001.
(6) Phosphoenolpyruvate <=> Oxaloacetate. Orthophosphate + Oxaloacetate <=> H2O + Phosphoenolpyruvate + CO2 (R00345, EC 4.1.1.31). Catalysed by phosphoenolpyruvate carboxylase: Haur_0808, Haur_4237.
(7) Oxaloacetate <=> (S)-Malate. Reaction R00342 (Haur_4206), as in step 10 of module M00009.
(8) (S)-Malate <=> L-Malyl-CoA. Reaction R01256. No gene is listed for this step.
(9) L-Malyl-CoA <=> Glyoxylate. Reaction R00473. No gene is listed for this step.
(10) Glyoxylate <=> Glycine. Reaction R00588. No gene is listed for this step.

NAD biosynthesis, tryptophan => quinolinate => NAD (module M00912, partly present):
(1) L-Tryptophan <=> L-Formylkynurenine. L-Tryptophan + Oxygen <=> L-Formylkynurenine (R00678, EC 1.13.11.11). Catalysed by tryptophan 2,3-dioxygenase: Haur_1517.
(2) L-Formylkynurenine <=> L-Kynurenine. L-Formylkynurenine + H2O <=> Formate + L-Kynurenine (R01959, EC 3.5.1.9). Catalysed by arylformamidase: Haur_0059.
(3) L-Kynurenine <=> 3-Hydroxy-L-kynurenine. Reaction R01960. No gene is listed for this step.
(4) 3-Hydroxy-L-kynurenine <=> 3-Hydroxyanthranilate. Reaction R02668. No gene is listed for this step.
(5) 3-Hydroxyanthranilate <=> 2-Amino-3-carboxymuconate semialdehyde. Reaction R02665. No gene is listed for this step.
(6) 2-Amino-3-carboxymuconate semialdehyde <=> Quinolinate. Quinolinate + H2O <=> 2-Amino-3-carboxymuconate semialdehyde (R04293). Non-enzymatic.
(7) Quinolinate <=> Nicotinate D-ribonucleotide. Reaction R03348 (Haur_3382), as in step 3 of module M00115.
(8) Nicotinate D-ribonucleotide <=> Deamino-NAD+. Reaction R03005 (Haur_2310, Haur_0514), as in step 4 of module M00115.
(9) Deamino-NAD+ <=> NAD+. Reaction R00257 (Haur_4289), as in step 5 of module M00115.

ADP-LDmanHep biosynthesis, sedoheptulose-7P => ADP-LDmanHep (module M00064, partly present):
(1) Sedoheptulose 7-phosphate <=> D-glycero-beta-D-manno-Heptose 7-phosphate (R05645, EC 5.3.1.28). Catalysed by D-sedoheptulose 7-phosphate isomerase: Haur_0237.
(2) D-glycero-beta-D-manno-Heptose 7-phosphate <=> D-glycero-beta-D-manno-Heptose 1,7-bisphosphate. ATP + D-glycero-beta-D-manno-Heptose 7-phosphate <=> ADP + D-glycero-beta-D-manno-Heptose 1,7-bisphosphate (R05646, EC 2.7.1.167). Catalysed by D-glycero-beta-D-manno-heptose-7-phosphate kinase: Haur_1029, Haur_1066.
(3) D-glycero-beta-D-manno-Heptose 1,7-bisphosphate <=> D-glycero-beta-D-manno-Heptose 1-phosphate. D-glycero-beta-D-manno-Heptose 1,7-bisphosphate + H2O <=> D-glycero-beta-D-manno-Heptose 1-phosphate + Orthophosphate (R05647, EC 3.1.3.82). Catalysed by D-glycero-D-manno-heptose 1,7-bisphosphate phosphatase: Haur_0238.
(4) D-glycero-beta-D-manno-Heptose 1-phosphate <=> ADP-D-glycero-beta-D-manno-heptose. ATP + D-glycero-beta-D-manno-Heptose 1-phosphate <=> Diphosphate + ADP-D-glycero-beta-D-manno-heptose (R05644, EC 2.7.7.70). Catalysed by D-glycero-beta-D-manno-heptose 1-phosphate adenylyltransferase: Haur_1065.
(5) ADP-D-glycero-beta-D-manno-heptose <=> ADP-L-glycero-beta-D-manno-heptose. Reaction R05176. No gene is listed for this step.

Tyrosine degradation, tyrosine => homogentisate (module M00044, partly present):
(1) L-Tyrosine <=> 3-(4-Hydroxyphenyl)pyruvate. L-Tyrosine + 2-Oxoglutarate <=> 3-(4-Hydroxyphenyl)pyruvate + L-Glutamate (R00734, EC 2.6.1.1, 2.6.1.9). Catalysed by aspartate aminotransferase: Haur_3670; histidinol-phosphate aminotransferase: Haur_4535.
(2) 3-(4-Hydroxyphenyl)pyruvate <=> Homogentisate. 3-(4-Hydroxyphenyl)pyruvate + Oxygen <=> Homogentisate + CO2 (R02521, EC 1.13.11.27). Catalysed by 4-hydroxyphenylpyruvate dioxygenase: Haur_2764.
(3) Homogentisate <=> 4-Maleylacetoacetate. Homogentisate + Oxygen <=> 4-Maleylacetoacetate (R02519, EC 1.13.11.5). Catalysed by homogentisate 1,2-dioxygenase: Haur_2762.
(4) 4-Maleylacetoacetate <=> 4-Fumarylacetoacetate. Reaction R03181. No gene is listed for this step.
(5) 4-Fumarylacetoacetate <=> Acetoacetate + Fumarate. Acetoacetate + Fumarate <=> 4-Fumarylacetoacetate + H2O (R01364, EC 3.7.1.2). Catalysed by fumarylacetoacetase: Haur_4887.

Pantothenate biosynthesis, valine/L-aspartate => pantothenate (module M00119, partly present):
(1) L-Valine <=> 3-Methyl-2-oxobutanoic acid. Reaction R01214 (Haur_3362, Haur_4443), as in step 5 of module M00019.
(2) 3-Methyl-2-oxobutanoic acid <=> 2-Dehydropantoate. 5,10-Methylenetetrahydrofolate + 3-Methyl-2-oxobutanoic acid + H2O <=> Tetrahydrofolate + 2-Dehydropantoate (R01226, EC 2.1.2.11). Catalysed by 3-methyl-2-oxobutanoate hydroxymethyltransferase: Haur_3371.
(3) 2-Dehydropantoate <=> (R)-Pantoate. Reaction R02472. No gene is listed for this step.
(4) New starting compound: L-Aspartate <=> beta-Alanine. L-Aspartate <=> beta-Alanine + CO2 (R00489, EC 4.1.1.11). Catalysed by aspartate 1-decarboxylase: Haur_0386.
(5) (R)-Pantoate + beta-Alanine <=> Pantothenate. ATP + (R)-Pantoate + beta-Alanine <=> AMP + Diphosphate + Pantothenate (R02473, EC 6.3.2.1). Catalysed by pantoate--beta-alanine ligase: Haur_3460.

Ornithine biosynthesis, mediated by LysW, glutamate => ornithine (module M00763, partly present):
(1) L-Glutamate <=> LysW-L-glutamate. Reaction R10929. No gene is listed for this step.
(2) LysW-L-glutamate <=> LysW-L-glutamyl 5-phosphate. LysW-L-glutamate + ATP <=> LysW-L-glutamyl 5-phosphate + ADP (R10930, EC 2.7.2.19). Catalysed by [amino group carrier protein]-L-2-aminoadipate/L-glutamate 6-kinase: Haur_3308.
(3) LysW-L-glutamyl 5-phosphate <=> LysW-L-glutamate 5-semialdehyde. LysW-L-glutamyl 5-phosphate + NADPH + H+ <=> LysW-L-glutamate 5-semialdehyde + NADP+ + Orthophosphate (R10931, EC 1.2.1.106). Catalysed by [amino group carrier protein]-6-phospho-L-2-aminoadipate/5-phospho-L-glutamate reductase: Haur_3307.
(4) LysW-L-glutamate 5-semialdehyde <=> LysW-L-ornithine. LysW-L-glutamate 5-semialdehyde + L-Glutamate <=> LysW-L-ornithine + 2-Oxoglutarate (R10932, EC 2.6.1.-). Catalysed by [amino-group carrier protein]-gamma-(L-lysyl/L-ornithyl)-L-glutamate aminotransferase: Haur_3309.
(5) LysW-L-ornithine <=> L-Ornithine. LysW-L-ornithine + H2O <=> L-Ornithine + alpha-Aminoadipate carrier protein LysW (R10933, EC 3.5.1.132). Catalysed by [amino group carrier protein]-lysine/ornithine hydrolase: Haur_3310.

Pyrimidine deoxyribonucleotide biosynthesis, UDP => dTTP (module M00938, partly present):
(1) UDP <=> dUDP. Reaction R02018 (Haur_2575, Haur_2574), as in step 7 of module M00053.
(2) dUDP <=> dUTP. Reaction R02331 (Haur_4224), as in step 8 of module M00053.
(3) dUTP <=> dUMP. Reaction R02100. No gene is listed for this step.
(4) dUMP <=> dTMP. Reaction R02101 or R06613. No gene is listed for this step.
(5) dTMP <=> dTDP. ATP + dTMP <=> ADP + dTDP (R02094, EC 2.7.4.9). Catalysed by dTMP kinase: Haur_0498.
(6) dTDP <=> dTTP. ATP + dTDP <=> ADP + dTTP (R02093, EC 2.7.4.6). Catalysed by nucleoside-diphosphate kinase: Haur_4224.

Adenine ribonucleotide degradation, AMP => Urate (module M00958, partly present):
(1) AMP <=> IMP. Reaction R00181. No gene is listed for this step.
(2) IMP <=> Inosine. IMP + H2O <=> Inosine + Orthophosphate (R01126, EC 3.1.3.5). Catalysed by 5'-nucleotidase: Haur_2149; 5'-nucleotidase: Haur_3370; 5'/3'-nucleotidase: Haur_4690.
(3) From the substrate of step 1: AMP <=> Adenosine. AMP + H2O <=> Adenosine + Orthophosphate (R00183, EC 3.1.3.5). Catalysed by 5'-nucleotidase: Haur_2149; 5'-nucleotidase: Haur_3370; 5'/3'-nucleotidase: Haur_4690.
(4) Adenosine <=> Inosine. Adenosine + H2O <=> Inosine + Ammonia (R01560, EC 3.5.4.4). Catalysed by adenosine deaminase: Haur_2797; purine-nucleoside/S-methyl-5'-thioadenosine phosphorylase / adenosine deaminase: Haur_1551, Haur_3725.
(5) Inosine <=> Hypoxanthine. Inosine + Orthophosphate <=> Hypoxanthine + alpha-D-Ribose 1-phosphate (R01863, EC 2.4.2.1). Catalysed by purine-nucleoside phosphorylase: Haur_2710; purine-nucleoside/S-methyl-5'-thioadenosine phosphorylase / adenosine deaminase: Haur_1551, Haur_3725.
(6) Hypoxanthine <=> Xanthine. Reaction R01768 or R01769. No gene is listed for this step.
(7) Xanthine <=> Urate. Reaction R02103 or R02107. No gene is listed for this step.

Menaquinone biosynthesis, futalosine pathway (module M00930, partly present):
(1) Chorismate <=> 3-[(1-Carboxyvinyl)oxy]benzoate. Chorismate <=> 3-[(1-Carboxyvinyl)oxy]benzoate + H2O (R10666, EC 4.2.1.151). Catalysed by chorismate dehydratase: Haur_2162.
(2) 3-[(1-Carboxyvinyl)oxy]benzoate <=> 6-Amino-6-deoxyfutalosine. S-Adenosyl-L-methionine + 3-[(1-Carboxyvinyl)oxy]benzoate + H2O <=> 6-Amino-6-deoxyfutalosine + L-Methionine + HCO3- (R10667, EC 2.5.1.120). Catalysed by aminodeoxyfutalosine synthase: Haur_2163.
(3) 6-Amino-6-deoxyfutalosine <=> Futalosine. 6-Amino-6-deoxyfutalosine + H2O <=> Futalosine + Ammonia (R10695, EC 3.5.4.40). Catalysed by aminodeoxyfutalosine deaminase: Haur_0024.
(4) Futalosine <=> Dehypoxanthine futalosine. Reaction R08587. No gene is listed for this step.
(5) Dehypoxanthine futalosine <=> Cyclic dehypoxanthine futalosine. Dehypoxanthine futalosine + S-Adenosyl-L-methionine <=> Cyclic dehypoxanthine futalosine + 5'-Deoxyadenosine + L-Methionine (R08588, EC 1.21.98.1). Catalysed by cyclic dehypoxanthinyl futalosine synthase: Haur_4707.
(6) Cyclic dehypoxanthine futalosine <=> 1,4-Dihydroxy-6-naphthoate. Reaction R08589. No gene is listed for this step.

Phenylalanine biosynthesis, chorismate => phenylpyruvate => phenylalanine (module M00024, partly present):
(1) Chorismate <=> Prephenate (R01715, EC 5.4.99.5). Catalysed by chorismate mutase: Haur_4180.
(2) Prephenate <=> Phenylpyruvate. Prephenate <=> Phenylpyruvate + H2O + CO2 (R01373, EC 4.2.1.51). Catalysed by prephenate dehydratase: Haur_4445.
(3) Phenylpyruvate <=> L-Phenylalanine. L-Phenylalanine + 2-Oxoglutarate <=> Phenylpyruvate + L-Glutamate (R00694, EC 2.6.1.1, 2.6.1.9). Catalysed by aspartate aminotransferase: Haur_3670; histidinol-phosphate aminotransferase: Haur_4535.

Coenzyme M biosynthesis (module M00358, partly present):
(1) Phosphoenolpyruvate <=> (2R)-O-Phospho-3-sulfolactate. (2R)-O-Phospho-3-sulfolactate <=> Sulfite + Phosphoenolpyruvate (R07476, EC 4.4.1.19). Catalysed by phosphosulfolactate synthase: Haur_1567.
(2) (2R)-O-Phospho-3-sulfolactate <=> (2R)-3-Sulfolactate. (2R)-O-Phospho-3-sulfolactate + H2O <=> (2R)-3-Sulfolactate + Orthophosphate (R05789, EC 3.1.3.71). Catalysed by 2-phosphosulfolactate phosphatase: Haur_1570.
(3) (2R)-3-Sulfolactate <=> 3-Sulfopyruvate. (2R)-3-Sulfolactate + NAD+ <=> 3-Sulfopyruvate + NADH + H+ (R07136, EC 1.1.1.37). Catalysed by malate dehydrogenase: Haur_4206.
(4) 3-Sulfopyruvate <=> Sulfoacetaldehyde. Reaction R05774. No gene is listed for this step.
(5) Sulfoacetaldehyde <=> Coenzyme M. Reaction R09153. No gene is listed for this step.

Propanoyl-CoA metabolism, propanoyl-CoA => succinyl-CoA (module M00741, partly present):
(1) Propanoyl-CoA <=> (S)-Methylmalonyl-CoA. ATP + Propanoyl-CoA + HCO3- <=> ADP + Orthophosphate + (S)-Methylmalonyl-CoA (R01859, EC 6.4.1.3). Catalysed by acetyl-CoA/propionyl-CoA/long-chain acyl-CoA carboxylase, biotin carboxylase, biotin carboxyl carrier protein: Haur_4207; propionyl-CoA carboxylase: Haur_3465.
(2) (S)-Methylmalonyl-CoA <=> (R)-Methylmalonyl-CoA. (R)-Methylmalonyl-CoA <=> (S)-Methylmalonyl-CoA (R02765, EC 5.1.99.1). Catalysed by methylmalonyl-CoA/ethylmalonyl-CoA epimerase: Haur_2006.
(3) (R)-Methylmalonyl-CoA <=> Succinyl-CoA (R00833, EC 5.4.99.2). Catalysed by methylmalonyl-CoA mutase, N-terminal domain: Haur_3380, Haur_4552; methylmalonyl-CoA mutase, C-terminal domain: Haur_3987.

Assimilatory sulfate reduction, sulfate => H2S (module M00176, partly present):
(1) Sulfate <=> Adenylyl sulfate. ATP + Sulfate <=> Diphosphate + Adenylyl sulfate (R00529, EC 2.7.7.4). Catalysed by sulfate adenylyltransferase: Haur_1748.
(2) Adenylyl sulfate <=> 3'-Phosphoadenylyl sulfate. ATP + Adenylyl sulfate <=> ADP + 3'-Phosphoadenylyl sulfate (R00509, EC 2.7.1.25). Catalysed by adenylylsulfate kinase: Haur_1747.
(3) 3'-Phosphoadenylyl sulfate <=> Sulfite. Thioredoxin + 3'-Phosphoadenylyl sulfate <=> Thioredoxin disulfide + Sulfite + Adenosine 3',5'-bisphosphate (R02021, EC 1.8.4.8). Catalysed by phosphoadenosine phosphosulfate reductase: Haur_1749.
(4) Sulfite <=> Hydrogen sulfide. Reaction R00858 or R00859. No gene is listed for this step.

Isoleucine biosynthesis, pyruvate => 2-oxobutanoate (module M00535, partly present):
(1) Pyruvate <=> (R)-2-Methylmalate. Reaction R07399. No gene is listed for this step.
(2) (R)-2-Methylmalate <=> 2-Methylmaleate. (R)-2-Methylmalate <=> 2-Methylmaleate + H2O (R03896, EC 4.2.1.35). Catalysed by 3-isopropylmalate/(R)-2-methylmalate dehydratase large subunit: Haur_4441; 3-isopropylmalate/(R)-2-methylmalate dehydratase small subunit: Haur_4440.
(3) 2-Methylmaleate <=> D-erythro-3-Methylmalate. 2-Methylmaleate + H2O <=> D-erythro-3-Methylmalate (R03898, EC 4.2.1.35). Catalysed by 3-isopropylmalate/(R)-2-methylmalate dehydratase large subunit: Haur_4441; 3-isopropylmalate/(R)-2-methylmalate dehydratase small subunit: Haur_4440.
